PlantCoreMetabolism v2.0.0 (cropsinsilico/tissue-specific-FBA-models): sulfatereductionII(assimilatory)
Organism: an organism or community that the file does not name
3 reactions.

1. SULFATE-ADENYLYLTRANS-RXN:Sulfate adenylyltransferase, EC 2.7.7.4
   0.1 aATP + Sulfate + 0.9 ATP + 0.45 H+ → 0.45 bPPI + 0.55 PPi + APS  (plastid)

2. 1.8.4.9-RXN:Adenylyl-sulfate reductase (glutathione)
   APS + 2 GSH → 0.17 aSO3 + AMP + 0.91 OXIDIZED-GLUTATHIONE + 0.09 OXIDIZED-GLUTATHIONE + 1.92 H+ + 0.83 Sulfite  (plastid)

3. SULFITE-REDUCTASE-FERREDOXIN-RXN:Sulfite reductase (ferredoxin), EC 1.8.7.1
   0.17 aSO3 + 6.83 H+ + 6 Reduced_ferredoxins + 0.83 Sulfite → 3 H2O + 6 Oxidized_ferredoxins + H2S  (plastid)